One subsystem of Model Exported from COBRA Toolbox (hongzhonglu/yeast_GEM_multi_omics_analysis), a genome-scale metabolic model of Saccharomyces cerevisiae S288C: 35 reactions and 12 genes.

- glycogen (s_0773) → glycogen (s_0774) in the cytoplasm. glycogen vacuolar 'transport' via autophagy, no gene assigned.
- H+ (s_0802) + L-arginine (s_0965) → H+ (s_0794) + L-arginine (s_0968) in the cytoplasm. L-arganine transport, encoded by YPQ1 or VBA2.
- H+ (s_0802) + L-asparagine (s_0972) → H+ (s_0794) + L-asparagine (s_0969) in the cytoplasm. L-aspartate transport, encoded by AVT3 or AVT4.
- H+ (s_0802) + L-aspartate (s_0977) → H+ (s_0794) + L-aspartate (s_0973) in the cytoplasm. L-aspartate transport, encoded by AVT6.
- H+ (s_0802) + L-glutamate (s_0996) → H+ (s_0794) + L-glutamate (s_0991) in the cytoplasm. L-glutamate transport, encoded by AVT6.
- H+ (s_0802) + L-glutamine (s_1002) → H+ (s_0794) + L-glutamine (s_0999) in the cytoplasm. L-glutamine transport, encoded by AVT3 or AVT4.
- H+ (s_0802) + L-histidine (s_1006) → H+ (s_0794) + L-histidine (s_1009) in the cytoplasm. L-histidine transport, vacuolar, encoded by YPQ1 or VBA2 or VBA3 or VBA1.
- H+ (s_0802) + L-isoleucine (s_1019) → H+ (s_0794) + L-isoleucine (s_1016) in the cytoplasm. L-isoleucine transport, encoded by AVT3 or AVT4.
- H+ (s_0802) + L-leucine (s_1024) → H+ (s_0794) + L-leucine (s_1021) in the cytoplasm. L-leucine transport, vacuoluar, encoded by AVT3 or AVT4.
- H+ (s_0802) + L-lysine (s_1025) → H+ (s_0794) + L-lysine (s_1028) in the cytoplasm. L-lysine transport, encoded by YPQ1 or VBA2 or VBA3 or VBA1.
- H+ (s_0802) + spermine (s_1442) ⇌ H+ (s_0794) + spermine (s_1444) in the cytoplasm. spermine transport, encoded by TPO2 or TPO1 or TPO4 or TPO3.
- H+ (s_0794) ⇌ H+ (s_0802) in the cytoplasm. H+ diffusion, no gene assigned.
- trehalose (s_1520) ⇌ trehalose (s_1522) in the cytoplasm. trehalose vacuolar transport, no gene assigned.
- H2O (s_0803) ⇌ H2O (s_0810) in the cytoplasm. water diffusion, no gene assigned.
- H+ (s_0794) + Ala-Glu (s_4038) ⇌ H+ (s_0802) + Ala-Glu (s_4039) in the cytoplasm. L-alanyl-L-glutamate transport in via proton symport, no gene assigned.
- H+ (s_0794) + Ala-Thr (s_4041) ⇌ H+ (s_0802) + Ala-Thr (s_4042) in the cytoplasm. Ala-Thr transport via proton symport, no gene assigned. added after the Biolog update (PR #149); Ala-Thr_N Source
- H+ (s_0794) + Gly-Met (s_4086) ⇌ H+ (s_0802) + Gly-Met (s_4087) in the cytoplasm. Gly-Met transport via proton symport, no gene assigned.
- H+ (s_0794) + Gly-Gln (s_4057) ⇌ H+ (s_0802) + Gly-Gln (s_4058) in the cytoplasm. Gly-Gln transport via proton symport, no gene assigned.
- H+ (s_0794) + Ala-Gln (s_4035) ⇌ H+ (s_0802) + Ala-Gln (s_4036) in the cytoplasm. Ala-Gln transport via proton symport, no gene assigned.
- H+ (s_0794) + Ala-His (s_4051) ⇌ H+ (s_0802) + Ala-His (s_4052) in the cytoplasm. Ala-His transport via proton symport, no gene assigned.
- H+ (s_0794) + Ala-Asp (s_4120) ⇌ H+ (s_0802) + Ala-Asp (s_4121) in the cytoplasm. ala-L-asp-L transport via proton symport, no gene assigned.
- H+ (s_0794) + Gly-Glu (s_4060) ⇌ H+ (s_0802) + Gly-Glu (s_4061) in the cytoplasm. Gly-Glu transport via proton symport (cytosol to vacuole), no gene assigned. added after the Biolog update (PR #149); Gly-Glu_N Source
- L-methionine (s_1029) ⇌ L-methionine (s_3758) in the cytoplasm. L-methionine transport, vacuoluar, no gene assigned. added after the Biolog update (PR #149); L-methionine_N Source
- L-threonine (s_1045) ⇌ L-threonine (s_4043) in the cytoplasm. L-threonine transport, vacuoluar, no gene assigned. added after the Biolog update (PR #149); L-threonine_N Source
- H+ (s_0794) + Met-Ala (s_4144) ⇌ H+ (s_0802) + Met-Ala (s_3757) in the cytoplasm. Met-Ala transport via proton symport (cytosol to vacuole), no gene assigned. added after the Biolog update (PR #149); Met-Ala_N Source
- H+ (s_0794) + Ala-Leu (s_4169) ⇌ H+ (s_0802) + Ala-Leu (s_3840) in the cytoplasm. Ala-Leu transport via proton symport (cytosol to vacuole), no gene assigned. added after the Biolog update (PR #149); Ala-Leu_N Source
- H+ (s_0794) + Ala-Gly (s_4171) ⇌ H+ (s_0802) + Ala-Gly (s_3838) in the cytoplasm. L-alanylglycine transport via proton antiport, no gene assigned.
- H+ (s_0794) + Gly-Asn (s_4054) ⇌ H+ (s_0802) + Gly-Asn (s_4055) in the cytoplasm. Gly-Asn transport via proton symport, no gene assigned. added after the Biolog update (PR #149); Gly-Asn_N Source
- H+ (s_0794) + L-alanine (s_0955) ⇌ H+ (s_0802) + L-alanine (s_3759) in the cytoplasm. L-alanine transport in via proton symport, no gene assigned.
- H+ (s_0794) + L-glycine (s_1003) ⇌ H+ (s_0802) + L-glycine (s_3839) in the cytoplasm. Glycine transport (vacuole), no gene assigned.
- ATP (s_0434) + ADP (s_3883) ⇌ ADP (s_0394) + ATP (s_3881) in the cytoplasm. ATP transport, no gene assigned.
- D-mannose 6-phosphate (s_0574) ⇌ D-mannose 6-phosphate (s_3898) in the cytoplasm. D-mannose 6-phosphate transport, no gene assigned.
- H+ (s_0802) + polyphosphate (s_4290) ⇌ H+ (s_0794) + polyphosphate (s_4018) in the cytoplasm. polyphosphate transport, v-c, no gene assigned. Volatile esters and polyphosphate curation (PR #337)
- H+ (s_0802) + L-tyrosine (s_1051) → H+ (s_0794) + L-tyrosine (s_1055) in the cytoplasm. L-tyrosine transport, encoded by VBA2 or AVT1.
- H+ (s_0802) + L-tyrosine (s_1055) → H+ (s_0794) + L-tyrosine (s_1051) in the cytoplasm. L-tyrosine transport, encoded by AVT3 or AVT4.

Subsystem: Transport [c, v]